Carbon fixation in photosynthetic organisms in Pirellula staleyi (strain ATCC 27377 / DSM 6068 / ICPB 4128)
Subsystem of Path2Models BMID000000140413, a genome-scale metabolic model of Pirellula staleyi (strain ATCC 27377 / DSM 6068 / ICPB 4128). It holds 18 reactions and 21 genes.
The model assigns no subsystems; reactions are grouped by the KEGG pathway of their KEGG reaction, so a group may be only a fragment of its pathway. Arrows are two-way because the pipeline did not curate directions.

reaction | equation | compartment | EC | gene rule | PMID
MNXR2184_i: D-fructose-1,6-bisphosphate D-glyceraldehyde-3-phosphate-lyase (glycerone-phosphate-forming) | D-fructofuranose 1,6-bisphosphate(4-) ⇌ D-glyceraldehyde 3-phosphate + glycerone phosphate | intracellular | 4.1.2.13 | Psta_0847 | -
MNXR2549_i: D-glyceraldehyde-3-phosphate:NAD+ oxidoreductase (phosphorylating) | H(+) + NADH(2-) + 3-phosphonato-D-glyceroyl phosphate(4-) ⇌ D-glyceraldehyde 3-phosphate + NAD(+) + phosphate | intracellular | 1.2.1.12, 1.2.1.13, 1.2.1.59 | Psta_4714 | -
MNXR5115_i: D-glyceraldehyde-3-phosphate aldose-ketose-isomerase | glycerone phosphate ⇌ D-glyceraldehyde 3-phosphate | intracellular | 5.3.1.1 | Psta_3128 | -
MNXR56324_i: Sedoheptulose-7-phosphate:D-glyceraldehyde-3-phosphate glycolaldehyde transferase | sedoheptulose 7-phosphate(2-) + D-glyceraldehyde 3-phosphate ⇌ D-xylulose 5-phosphate(2-) + D-ribose 5-phosphate | intracellular | 2.2.1.1 | Psta_1600 | -
MNXR55894_i: D-ribose-5-phosphate aldose-ketose-isomerase | D-ribulose 5-phosphate(2-) ⇌ D-ribose 5-phosphate | intracellular | 5.3.1.20, 5.3.1.6 | Psta_2584 | -
MNXR4653_i: D-Ribulose-5-phosphate 3-epimerase | D-xylulose 5-phosphate(2-) ⇌ D-ribulose 5-phosphate(2-) | intracellular | 5.1.3.1 | Psta_1420 | -
MNXR35646_i: D-Fructose 6-phosphate:D-glyceraldehyde-3-phosphate glycolaldehyde transferase | D-xylulose 5-phosphate(2-) + D-erythrose 4-phosphate(2-) ⇌ D-glyceraldehyde 3-phosphate + beta-D-fructofuranose 6-phosphate(2-) | intracellular | 2.2.1.1 | Psta_1600 | -
MNXR2550_i: D-glyceraldehyde-3-phosphate:NADP+ oxidoreductase (phosphorylating) | H(+) + 3-phosphonato-D-glyceroyl phosphate(4-) + NADPH ⇌ NADP(+) + D-glyceraldehyde 3-phosphate + phosphate | intracellular | 1.2.1.13, 1.2.1.59 | Psta_4714 | -
MNXR3468_i: (S)-malate:NADP+ oxidoreductase | H(+) + oxaloacetate + NADPH ⇌ NADP(+) + (S)-malate | intracellular | 1.1.1.299, 1.1.1.82 | Psta_4330 | -
MNXR3464_i: (S)-malate:NAD+ oxidoreductase | H(+) + NADH(2-) + oxaloacetate ⇌ NAD(+) + (S)-malate | intracellular | 1.1.1.299, 1.1.1.37, 1.1.1.38 | Psta_4330 | -
MNXR39683_i: D-Fructose-1,6-bisphosphate 1-phosphohydrolase | H2O + D-fructofuranose 1,6-bisphosphate(4-) ⇌ beta-D-fructofuranose 6-phosphate(2-) + phosphate | intracellular | 3.1.3.11 | Psta_4531 or Psta_0329 or Psta_0766 or Psta_2483 or Psta_4392 | -
MNXR2186_i: Sedoheptulose 1,7-bisphosphate D-glyceraldehyde-3-phosphate-lyase | D-erythrose 4-phosphate(2-) + glycerone phosphate ⇌ sedoheptulose 1,7-bisphosphate(4-) | intracellular | 4.1.2.-, 4.1.2.13 | Psta_0847 | -
MNXR4189_i: ATP:3-phospho-D-glycerate 1-phosphotransferase | 3-phosphonato-D-glyceroyl phosphate(4-) + ADP ⇌ 3-phospho-D-glycerate + ATP | intracellular | 2.7.2.3 | Psta_1901 | -
MNXR4389_i: ATP:pyruvate,phosphate phosphotransferase | pyruvate + ATP + phosphate ⇌ H(+) + diphosphate(3-) + AMP + phosphoenolpyruvate | intracellular | 2.7.9.1 | Psta_0684 | -
MNXR4383_i: ATP:oxaloacetate carboxy-lyase (transphosphorylating;phosphoenolpyruvate-forming) | CO(2) + ADP + phosphoenolpyruvate ⇌ ATP + oxaloacetate | intracellular | 4.1.1.49 | Psta_1553 or Psta_2290 or Psta_1244 | -
MNXR32641_i: L-Aspartate:2-oxoglutarate aminotransferase | oxaloacetate + L-glutamate ⇌ 2-oxoglutarate + L-aspartate(1-) | intracellular | 2.6.1.1 | Psta_3019 or Psta_4235 | -
MNXR32635_i: L-Alanine:2-oxoglutarate aminotransferase | pyruvate + L-glutamate ⇌ 2-oxoglutarate + L-alanine zwitterion | intracellular | 2.6.1.2 | Psta_1974 or Psta_2949 or Psta_3019 or Psta_4235 | -
MNXR4381_i: phosphate:oxaloacetate carboxy-lyase (adding phosphate;phosphoenolpyruvate-forming) | H(+) + oxaloacetate + phosphate ⇌ CO(2) + H2O + phosphoenolpyruvate | intracellular | 4.1.1.31 | Psta_1244 or Psta_1553 or Psta_2290 | -